Pathway: RNA degradation - Undibacterium sp. YM2
KEGG pathway uny03018
Organism: Undibacterium sp. YM2 (Prokaryotes > Bacteria > Betaproteobacteria > Undibacterium)
Derived from the reference map by orthology, which does not show that the pathway is active here.
Only part of this genome's gene assignments is listed here.
Class: Genetic Information Processing > Folding, sorting and degradation

Genes
ppk (UNDYM_3185): polyphosphate kinase [K00937; EC 2.7.4.1]
pnp (UNDYM_3098): polyribonucleotide nucleotidyltransferase [K00962; EC 2.7.7.8]
pcnB (UNDYM_0635): poly(A) polymerase [K00970; EC 2.7.7.19]
eno (UNDYM_2159): enolase 1/2/3 [K01689; EC 4.2.1.11]
rho (UNDYM_1427): transcription termination factor Rho [K03628]
recQ (UNDYM_3666): ATP-dependent DNA helicase RecQ [K03654; EC 5.6.2.4]
hfq (UNDYM_2219): host factor-I protein [K03666]
dnaK (UNDYM_4587): molecular chaperone DnaK [K04043]
cpn60 (UNDYM_3515): chaperonin GroEL [K04077; EC 5.6.1.7]
UNDYM_5857: hypothetical protein [K05592; EC 5.6.2.7]
rhlE (UNDYM_1450): ATP-dependent RNA helicase RhlE [K11927; EC 5.6.2.7]
rhlE1 (UNDYM_2412): ATP-dependent RNA helicase RhlE [K11927; EC 5.6.2.7]
rhlE (UNDYM_4954): ATP-dependent RNA helicase RhlE [K11927; EC 5.6.2.7]
vacB (UNDYM_2226): ribonuclease R [K12573; EC 3.1.13.1]
